A KEGG organism pathway
Organism: Aquimarina sp. ERC-38 (Prokaryotes > Bacteria > Bacteroidota > Aquimarina)
Projected from a reference pathway through KEGG orthologs, so not all of it need apply to this organism.

[Genes]
- NBT05_01650: TolC family protein [K12340]
- NBT05_02255: TolC family protein [K12340]
- NBT05_02785: TolC family protein [K12340]
- NBT05_06780: TolC family protein [K12340]
- secDF (NBT05_18100): protein translocase subunit SecDF [K12257]
- secE (NBT05_10515): preprotein translocase subunit SecE [K03073]
- secG (NBT05_02890): preprotein translocase subunit SecG [K03075]
- secY (NBT05_09540): preprotein translocase subunit SecY [K03076]
- yajC (NBT05_15990): preprotein translocase subunit YajC [K03210]
- yidC (NBT05_16180): membrane protein insertase YidC [K03217]
- secA (NBT05_09990): preprotein translocase subunit SecA [K03070; EC 7.4.2.8]
- ftsY (NBT05_10120): signal recognition particle-docking protein FtsY [K03110]
- ffh (NBT05_09660): signal recognition particle protein [K03106; EC 3.6.5.4]
- NBT05_05150: twin-arginine translocase TatA/TatE family subunit [K03116]
- NBT05_17880: twin-arginine translocase TatA/TatE family subunit [K03116]
- tatC (NBT05_10710): twin-arginine translocase subunit TatC [K03118]

Name of this pathway: Bacterial secretion system - Aquimarina sp. ERC-38
KEGG pathway aqe03070
Class: Environmental Information Processing > Membrane transport
